Organism: Homo sapiens
Category: Metabolic

## Summary
A triglyceride (TG, triacylglycerol, TAG, or triacylglyceride) is an ester derived from glycerol and three fatty acids. Triglycerides are the main constituents of body fat in humans and other animals, as well as vegetable fat. They are also present in the blood to enable the bidirectional transference of adipose fat and blood glucose from the liver, and are a major component of human skin oils. (Wikipedia) De novo biosynthesis of triglycerides is also known as the phosphatidic acid pathway, and it is mainly associated with the liver and adipose tissue. All membrane-localized enzymes are coloured dark green in the image. First, dihydroxyacetone phosphate (or glycerone phosphate) from glycolysis is used by the cytosolic enzyme glycerol-3-phosphate dehydrogenase [NAD(+)] to synthesize sn-glycerol 3-phosphate. Second, the mitochondrial outer membrane enzyme glycerol-3-phosphate acyltransferase esterifies an acyl-group to the sn-1 position of sn-glycerol 3-phosphate to form 1-acyl-sn-glycerol 3-phosphate (lysophosphatidic acid or LPA). The next three steps are localized to the endoplasmic reticulum membrane. The enzyme 1-acyl-sn-glycerol-3-phosphate acyltransferase converts LPA into phosphatidic acid (1,2-diacyl-sn-glycerol 3-phosphate) by esterifying an acyl-group to the sn-2 position of the glycerol backbone. Next, magnesium-dependent phosphatidate phosphatase catalyzes the conversion of phosphatidic acid into diacylglycerol. Last, the enzyme diacylglycerol O-acyltransferase synthesizes triacylglycerol from diacylglycerol and a fatty acyl-CoA.

## Reactions
1. NADH + Dihydroxyacetone phosphate + Hydrogen Ion => NAD + Glycerol 3-phosphate; enzyme: Glycerol-3-phosphate dehydrogenase [NAD(+)], cytoplasmic (GPD1)
2. Glycerol 3-phosphate + Adrenoyl-CoA => Coenzyme A + LPA(22:4(7Z,10Z,13Z,16Z)/0:0); enzyme: Glycerol-3-phosphate acyltransferase 1, mitochondrial (GPAM)
3. LPA(22:4(7Z,10Z,13Z,16Z)/0:0) + Tetradecanoyl-CoA => Coenzyme A + PA(22:4(7Z,10Z,13Z,16Z)/14:0); enzyme: 1-acyl-sn-glycerol-3-phosphate acyltransferase alpha (AGPAT1)
4. Water + PA(22:4(7Z,10Z,13Z,16Z)/14:0) => DG(22:4(7Z,10Z,13Z,16Z)/14:0/0:0) + Phosphate; enzyme: Phosphatidate phosphatase LPIN1 (LPIN1)
5. DG(22:4(7Z,10Z,13Z,16Z)/14:0/0:0) + Eicosatetraenoyl-CoA => Coenzyme A + TG(22:4(7Z,10Z,13Z,16Z)/14:0/20:4(8Z,11Z,14Z,17Z)); enzyme: Diacylglycerol O-acyltransferase 1 (DGAT1)

## Linked pathways
Glycolysis via Dihydroxyacetone phosphate

## Proteins
Glycerol-3-phosphate acyltransferase 1, mitochondrial (GPAM, Q9HCL2); Glycerol-3-phosphate dehydrogenase [NAD(+)], cytoplasmic (GPD1, P21695); 1-acyl-sn-glycerol-3-phosphate acyltransferase alpha (AGPAT1, Q99943); Diacylglycerol O-acyltransferase 1 (DGAT1, O75907); Phosphatidate phosphatase LPIN1 (LPIN1, Q14693)

## Metabolites
Adrenoyl-CoA; Coenzyme A; DG(22:4(7Z,10Z,13Z,16Z)/14:0/0:0); Dihydroxyacetone phosphate; Eicosatetraenoyl-CoA; Glycerol 3-phosphate; Hydrogen Ion; LPA(22:4(7Z,10Z,13Z,16Z)/0:0); NAD; NADH; PA(22:4(7Z,10Z,13Z,16Z)/14:0); Phosphate; TG(22:4(7Z,10Z,13Z,16Z)/14:0/20:4(8Z,11Z,14Z,17Z)); Tetradecanoyl-CoA; Water

## References
PMID 18238778, PMID 21873652, PMID 16214399, PMID 8944226, PMID 24549054, PMID 7772607, PMID 14702039, PMID 17974005

Pathway: De Novo Triacylglycerol Biosynthesis TG(22:4(7Z,10Z,13Z,16Z)/14:0/20:4(8Z,11Z,14Z,17Z)) (SMP0025223, PW026098)